modelDecompSCT_new2 (opencobra/COBRA.papers): Methionine and cysteine metabolism
Organism: Homo sapiens
36 reactions and 31 genes.

1. 3-Mercaptolactate:NAD+ Oxidoreductase (MCLOR)
   NAD+ + 3-Mercaptolactate ⇌ H+ + NADH + 3-Mercaptopyruvate
   Genes: LDHAL6B or (LDHB and LDHA) or UEVLD or LDHC or LDHC or LDHB or LDHAL6A or LDHA

2. Cysteine Transaminase (CYSTA), EC 2.6.1.1, 2.6.1.3
   2-Oxoglutarate + L-Cysteine ⇌ L-Glutamate + 3-Mercaptopyruvate
   Genes: GOT1

3. L-Cysteate:2-Oxoglutarate Aminotransferase (LCYSTAT), EC 2.6.1.1
   L-Cysteic Acid + 2-Oxoglutarate ⇌ L-Glutamate + 3-Sulfonatopyruvate
   Genes: GOT1

4. L-Sulfolactate Dehydrogenase (NAD+) (SLDx), EC 1.1.1.310
   NAD+ + (S)-3-Sulfonatolactate ⇌ H+ + NADH + 3-Sulfonatopyruvate
   Genes: MDH1 or MDH1B

5. 2-Keto-4-Methylthiobutyrate Transamination, Reversible (UNK3r)
   L-Glutamate + 2-Keto-4-Methylthiobutyrate ⇌ 2-Oxoglutarate + L-Methionine

6. 3-Sulfino-Alanine Transaminase (Irreversible) (3SALATAi), EC 2.6.1.1
   H+ + 2-Oxoglutarate + 3-Sulfino-L-Alanine → L-Glutamate + 3-Sulfinopyruvate
   Genes: GOT1

7. 3-Sulfinopyruvate Hydrolase (Spotaneous Reaction) (3SPYRSP), EC 3.13.1
   H2O + 3-Sulfinopyruvate → H+ + Pyruvate + Sulfite

8. Methionine Transaminase (METTRANSc)
   Pyruvate + L-Methionine ⇌ L-Alanine + 4-Methyl-Thio-Oxo-Butyrate

9. Methionine Decarboxylase (METDECARc)
   H+ + 4-Methyl-Thio-Oxo-Butyrate → CO2 + 3-Methyl-Thio-Propionate

10. Sulfite Oxidase (SULFOX), EC 1.8.2.1
   H2O + Sulfite + 2 Ferricytochrome C → 2 H+ + Sulfate + 2 Ferrocytochrome C
   Genes: SUOX

11. Sulfite:Oxygen Oxidoreductase (r0142), EC 1.8.3.1
   H2O + Oxygen + Sulfite → Hydrogen Peroxide + Sulfate
   Genes: SUOX

12. 3-Mercaptopyruvate:Cyanide Sulfurtransferase (r0595)
   H+ + Sulfite + 3-Mercaptopyruvate → Pyruvate + Thiosulfate
   Genes: MPST or TST

13. Formation of Sulfocysteine (SFCYSc)
   H+ + Sulfite + L-Cysteine ⇌ S-Sulfo-L-Cysteine

14. 3-Mercaptopyruvate:Cyanide Sulfurtransferase (HMR_6515)
   Sulfite + 3-Mercaptopyruvate → Pyruvate + Thiosulfate
   Genes: MPST or TST

15. Amino-Acid N-Acetyltransferase (RE2030M), EC 2.3.1.1
   Acetyl Coenzyme A + L-Methionine ⇌ H+ + CoA + N-Acetylmethionine
   Genes: NAGS

16. N-Acyl-Aliphatic-L-Amino Acid Amidohydrolase (RE2640C), EC 3.5.1.14
   H2O + N-Acetylmethionine ⇌ Acetate + L-Methionine
   Genes: ACY1

17. 3-Mercaptopyruvate Sulfurtransferase (MCPST), EC 2.8.1.2
   Hydrogen Cyanide + 3-Mercaptopyruvate → H+ + Pyruvate + Thiocyanate
   Genes: MPST

18. L-Serine Hydro-Lyase (Adding Homocysteine) (r0210)
   H+ + L-Serine + Hydrosulfide → H2O + L-Cysteine
   Genes: CBS or LOC102724560

19. Glutathione:Cystine Oxidoreductase (CYSGLTH), EC 1.8.4.4
   L-Cystine + 2 Reduced Glutathione ⇌ 2 L-Cysteine + Glutathione Disulfide (Oxidized Glutathione)

20. 3-Mercaptolactate:Cysteine Reductase (MCLACCYSR)
   NAD+ + L-Cysteine + 3-Mercaptolactate → H+ + NADH + 3-Mercaptolactate-Cysteine Disulfide

21. NADPH:Coa-Glutathione Oxidoreductase (r0027), EC 1.8.1.10
   NADP+ + 2 L-Cysteine ⇌ H+ + NADPH + L-Cystine
   Genes: TXNRD2 or TXNRD1

22. L-Cysteine:NAD+ Oxidoreductase; (HMR_3996)
   H+ + NADH + L-Cystine ⇌ NAD+ + 2 L-Cysteine

23. Amino-Acid N-Acetyltransferase (RE2223M)
   Acetyl Coenzyme A + L-Cysteine ⇌ H+ + CoA + N-Acetyl-L-Cysteine
   Genes: NAGS

24. Formation of Homocystine (LHCYSTIN)
   2 Reduced Glutathione + L-Homocystine ⇌ 2 L-Homocysteine + Glutathione Disulfide (Oxidized Glutathione)

25. Arylesterase (RE1933C), EC 3.4.22.40
   H2O + Homocysteine Thiolactone ⇌ H+ + L-Homocysteine

26. Cystathionine Beta-Synthase (CYSTS), EC 4.2.1.22
   L-Serine + L-Homocysteine → H2O + L-Cystathionine
   Genes: CBS

27. Adenosylhomocysteinase (AHC)
   H2O + S-Adenosyl-L-Homocysteine ⇌ Adenosine + L-Homocysteine
   Genes: AHCY or AHCYL1 or AHCYL1

28. Putrescine:Oxygen Oxidoreductase (Deaminating) (r0281), EC 1.4.3.10, 1.4.3.22, 1.4.3.6
   H2O + Oxygen + Putrescine ⇌ Hydrogen Peroxide + Ammonium + 4-Aminobutanal
   Genes: AOC1

29. Acireductone Synthase (Homo Sapiens) (DKMPPD3)
   H2O + 2,3-Diketo-5-Methylthio-1-Phosphopentane → H+ + Orthophosphate + 1,2-Dihydroxy-5-(Methylthio)Pent-1-En-3-One

30. Acireductone Dixoygenase 1 (Homo Sapiens) (DKMPPD2)
   Oxygen + 1,2-Dihydroxy-5-(Methylthio)Pent-1-En-3-One → H+ + Formate + 2-Keto-4-Methylthiobutyrate

31. L-Serine Ammonia-Lyase Ec:4.3.1.17 (r0060)
   L-Serine → Ammonium + Pyruvate
   Genes: SDS

32. 5- (Methylthio)-2, 3-Dioxopentyl-Phosphate Phosphohydrolase (Isomerizing) (HMR_5387)
   H2O + 2,3-Diketo-5-Methylthio-1-Phosphopentane → Orthophosphate + 1,2-Dihydroxy-5-(Methylthio)Pent-1-En-3-One
   Genes: ENOPH1

33. 1, 2-Dihydroxy-5- (Methylthio)Pent-1-En-3-One:Oxygen Oxidoreductase (Formate-Forming) (HMR_5389)
   Oxygen + 1,2-Dihydroxy-5-(Methylthio)Pent-1-En-3-One → 2 H+ + Formate + 2-Keto-4-Methylthiobutyrate
   Genes: ADI1

34. DNA (Cytosine-5-)-Methyltransferase, Nucleus (DNAMTn), EC 2.1.1.37
   S-Adenosyl-L-Methionine + DNA → H+ + S-Adenosyl-L-Homocysteine + DNA 5-Methylcytosine
   Genes: TRDMT1 or DNMT3A or DNMT1 or TRDMT1 or TRDMT1 or DNMT3A or DNMT3B or DNMT3B or DNMT3B or TRDMT1 or DNMT3B or TRDMT1 or DNMT3A or DNMT3A or TRDMT1

35. S-Adenosyl-L-Methionine:Sarcosine N-Methyltransferase (HMR_4701)
   H+ + S-Adenosyl-L-Homocysteine + N,N-Dimethylglycine → S-Adenosyl-L-Methionine + Sarcosine
   Genes: SARDH or DMGDH

36. Histamine N-Methyltransferase (HMR_3915)
   S-Adenosyl-L-Methionine + 5,6,7,8-Tetrahydrofolate → S-Adenosyl-L-Homocysteine + 5-Methyltetrahydrofolate
   Genes: HNMT

Genes: GOT1, TRDMT1, DNMT3A, DNMT1, DNMT3B, LDHAL6B, LDHB, LDHA, UEVLD, LDHC, LDHAL6A, MPST, MDH1, MDH1B, SUOX, TXNRD2, TXNRD1, CBS, LOC102724560, AOC1, TST, NAGS, ACY1, SDS, AHCY, AHCYL1, HNMT, SARDH, DMGDH, ENOPH1, ADI1